One subsystem of Model Exported from COBRA Toolbox (emilpaulitz/PCM), a genome-scale metabolic model of an organism or community that the file does not name: 3 reactions and 2 genes.

1. 5,6-Dihydrouracil:NADP+ oxidoreductase, EC 1.3.1.2
   NADP+ + 5,6-Dihydrouracil ⇌ NADPH + H+, proton + Uracil  (chloroplast)
   Genes: LOC4330657 or lcl_NC_029257.1_prot_XP_015627074.1_3946

2. 3-ureidopropanoate amidohydrolase, EC 3.5.1.6
   H2O, water + H+, proton + 3-Ureidopropionate → CO2, carbon dioxide + Ammonia + beta-Alanine  (chloroplast)
   Genes: unknown gene
   Note: Evidence and GPR from Uniprot or BRENDA

3. 5,6-dihydrouracil amidohydrolase, EC 3.5.2.2
   H2O, water + 5,6-Dihydrouracil ⇌ 3-Ureidopropionate  (chloroplast)
   Genes: unknown gene
   Note: Evidence and GPR from Uniprot or BRENDA

Genes: LOC4330657, lcl_NC_029257.1_prot_XP_015627074.1_3946

Subsystem: MetaCyc:uracil degradation I (reductive)